ZS_bin_11_pep (JianfengLiu1/Biohydrogen_GEMs_iMeta): Metabolite Repair
Organism: an organism or community that the file does not name
6 reactions and 1 gene.
The model file names no subsystems; reactions are grouped by the subsystem or pathway that their identifiers have in BiGG, VMH, KEGG or MetaCyc, so a group may be only a fragment of its pathway.

- H2O + Nicotinamide adenine dinucleotide - reduced => (R)-NADHX in the cytosol. NADH hydratase, spontaneous (no gene).
- Adenosine 5'-(3-{5-[(2S)-5-carbamoyl-2-hydroxy-3,4-dihydropyridin-1-yl]-5-deoxy-?-D-ribofuranosyl} dihydrogen diphosphate) <=> (R)-NADHX in the cytosol. NADHX epimerase, encoded by ZS_bin_11_GM001327.
- ADP + Adenosine 5'-(3-{5-[(2S)-5-carbamoyl-2-hydroxy-3,4-dihydropyridin-1-yl]-5-deoxy-?-D-ribofuranosyl} dihydrogen diphosphate) => AMP + H+ + Nicotinamide adenine dinucleotide - reduced + Phosphate in the cytosol. NADHX dehydratase, encoded by ZS_bin_11_GM001327.
- H2O + Nicotinamide adenine dinucleotide phosphate - reduced => (R)-NADPHX in the cytosol. NADPH hydratase, spontaneous (no gene).
- (R)-NADPHX <=> (S)-NADPHX in the cytosol. NADPHX epimerase, encoded by ZS_bin_11_GM001327.
- ADP + (S)-NADPHX => AMP + H+ + Nicotinamide adenine dinucleotide phosphate - reduced + Phosphate in the cytosol. NADPHX dehydratase, encoded by ZS_bin_11_GM001327.